AGORA2 Enterococcus faecalis TR161, a genome-scale metabolic model of Enterococcus faecalis TR161: subsystems with one or two reactions

- 2-Hydroxymuconate ⇌ 4-Oxalocrotonate in the cytosol. 4-oxalocrotonate tautomerase (EC 5.3.2.6), encoded by WQ5_RS15950.
Subsystem: Benzoate degradation

- H2O + O-Phospho-4-hydroxy-L-threonine → 4-Hydroxy-L-threonine + phosphate in the cytosol. 4-Hydroxy-L-threonine synthase (EC 4.2.3.1), encoded by WQ5_RS13890.
- ATP + Pyridoxal → ADP + H+ + Pyridoxal 5-phosphate in the cytosol. Pyridoxal Kinase (EC 2.7.1.35), no gene assigned.
Subsystem: Vitamin B6 metabolism

- 4-nitrophenyl phosphate(2-) + H2O → H+ + phosphate + 4-Hydroxynitrobenzene, p-Nitrophenol in the cytosol. 4-Nitrophenyl phosphate phosphohydrolase (EC 3.1.3.1, 3.1.3.2, 3.1.3.41), encoded by WQ5_RS16425.
Subsystem: Aminobenzoate degradation

- L-ascorbate-6-phosphate + H2O → 3-keto-L-gulonate-6-phosphate + H+ in the cytosol. L-ascorbate 6-phosphate lactonase (EC 3.1.1.-), encoded by WQ5_RS07900.
Subsystem: Ascorbate and aldarate metabolism

- L-aspartate + H+ → beta-alanine + CO2 in the cytosol. Aspartate 1-Decarboxylase (EC 4.1.1.11, 4.1.1.15), encoded by 1169314.3.1808.peg.
Subsystem: Beta-alanine metabolism

- Holocarboxylase (biotin covalent bound to Lys residue of apoC) + ATP + Bicarbonate → ADP + Carboxybiotin-carboxyl-carrier protein + H+ + phosphate in the cytosol. biotin-carboxyl-carrier-protein:carbon-dioxide ligase (ADP-forming), encoded by WQ5_RS16035 and WQ5_RS17875 and unknown gene and WQ5_RS16045.
Subsystem: Biotin metabolism

- dTTP + D-Glucose 1-phosphate + H+ → dTDP-glucose(2-) + Diphosphate in the cytosol. Glucose-1-Phosphate Thymidylyltransferase (EC 2.7.7.24), encoded by WQ5_RS13055.
- dTDP-glucose(2-) → dTDP-4-dehydro-6-deoxy-alpha-D-glucose(2-) + H2O in the cytosol. DTDPglucose 4, 6-Dehydratase (EC 4.2.1.46), encoded by WQ5_RS13045 or WQ5_RS12955.
Subsystem: Nucleotide sugar metabolism

- H2O + Lactulose → D-Fructose + D-Galactose in the cytosol. B-galactosidase (Lactulose), encoded by 1169314.3.1801_15.peg or 1169314.3.2549_12.peg or 1169314.3.809_15.peg.
Subsystem: Heparan sulfate degradation

- L-Glutamyl-tRNA(Glu) + H+ + NADPH → L-Glutamate 1-semialdehyde + NADP+ + tRNA (Glu) in the cytosol. glutamyl-tRNA reductase (EC 1.2.1.70), no gene assigned.
- ATP + L-glutamate + tRNA (Glu) → AMP + L-Glutamyl-tRNA(Glu) + Diphosphate in the cytosol. Glutamyl-tRNA synthetase (EC 6.1.1.17), encoded by WQ5_RS04375.
Subsystem: tRNA Charging

- GTP + H2O → 7,8-dihydroneopterin 3-triphosphate(4-) + Formate + H+ in the cytosol. GTP Cyclohydrolase I (EC 3.5.4.16), encoded by 1169314.3.3095_1.peg.
Subsystem: Tetrahydrobiopterin metabolism

- CO2 + H2O ⇌ H+ + Bicarbonate in the cytosol. Carboxylic Acid Dissociation (EC 4.2.1.1), no gene assigned.
Subsystem: Miscellaneous

- H2O + selenomethionine ⇌ 2-Oxobutanoate + Methaneselenol + Ammonium in the cytosol. Cystathionine Gamma-Lyase (EC 4.4.1.1), encoded by 1169314.3.315.peg.
- ATP + H2O + Selenide → AMP + phosphate + Selenophosphate in the cytosol. Selenophosphate Synthase (EC 2.7.9.3), encoded by WQ5_RS14570.
Subsystem: Selenoamino acid metabolism

- H2O + Isochorismate → 2,3-Dihydro-2,3-dihydroxybenzoate + Pyruvate in the cytosol. isochorismatase (EC 3.3.2.1), encoded by WQ5_RS16990.
Subsystem: Biosynthesis of siderophore group nonribosomal peptides

- H+ + Oxaloacetate → CO2 + Pyruvate in the cytosol. Oxaloacetate Decarboxylase (EC 1.1.1.38, 1.1.1.40, 4.1.1.-, 4.1.1.3), encoded by WQ5_RS04095 or WQ5_RS04135 or WQ5_RS04130 or WQ5_RS04090.
- ATP + D-glycerate → 3-Phospho-D-glycerate + ADP + H+ in the cytosol. ATP:(R)-Glycerate 3-Phosphotransferase Ec:2.7.1.31, encoded by WQ5_RS14930.
Subsystem: Unassigned

- H2O + Diphosphate → H+ + 2 phosphate in the cytosol. Inorganic Diphosphatase (EC 3.6.1.1), encoded by WQ5_RS10265.
Subsystem: Oxidative phosphorylation

- ATP + Lipoate ⇌ lipoyl-AMP(1-) + Diphosphate in the cytosol. RE1944 (EC 2.3.1.65), encoded by WQ5_RS05550 or WQ5_RS15380.
Subsystem: Lipoate metabolism

- dTDP-4-dehydro-6-deoxy-L-mannose(2-) + H+ + NADPH ⇌ dTDP-L-rhamnose + NADP+ in the cytosol. dTDP-4-dehydrorhamnose reductase, reversible (EC 1.1.1.133), encoded by WQ5_RS13040.
Subsystem: Lipopolysaccharide biosynthesis

- H2O + Peptide-L-methionine + Oxidized thioredoxin ⇌ Peptide-L-methionine (R)-S-oxide + Reduced thioredoxin in the cytosol. Peptide-methionine thioredoxin-disulfide S-oxidoreductase, encoded by WQ5_RS17320.
Subsystem: Others

- H+ + NADPH + Oxidized thioredoxin ⇌ NADP+ + Reduced thioredoxin in the cytosol. Thioredoxin reductase (EC 1.8.1.9), encoded by WQ5_RS16165 or WQ5_RS08940.
Subsystem: Sulfur metabolism